One subsystem of 1307427.5 (emmamglass/PATHGENN), a genome-scale metabolic model of Fusobacterium vincentii ChDC F8: 5 reactions and 8 genes.
The model file names no subsystems; reactions are grouped by the subsystem or pathway that their identifiers have in BiGG, VMH, KEGG or MetaCyc, so a group may be only a fragment of its pathway.
The model names genes by KEGG entries, such as vei:Veis_0353. These are probably homologs, not this organism's own genes.

1. Acylamide aminohydrolase, EC 3.5.1.4
   Benzamide + H2O => Benzoate + NH3  (cytosol)
   Genes: vei:Veis_0353 or lagg:B0E33_10030

2. 4-Nitrophenylphosphatase, EC 3.1.3.1, 3.1.3.2, 3.1.3.41
   4-Nitrophenyl phosphate + H2O <=> PNP + Phosphate  (cytosol)
   Genes: fnt:HMPREF0405_00525 or fus:HMPREF0409_02023

3. 3-hydroxy-5-oxohexanoyl-CoA:acetate CoA-transferase, EC 2.8.3.-, 2.8.3.8
   3-Hydroxy-5-oxohexanoate + Acetyl-CoA <=> 3-Hydroxy-5-oxohexanoyl-CoA + Acetate  (cytosol)
   Genes: fnc:HMPREF0946_01604 or fnc:HMPREF0946_01605

4. vanillin:NAD oxidoreductase, EC 1.2.1.67
   Vanillin + H2O + NAD <=> Vanillate + NADH + 2 H+  (cytosol)
   Genes: pstg:E8M01_18255

5. (S)-2-Hydroxy-2-Phenylacetate:Acceptor 2-Oxidoreductase, EC 1.1.99.31
   (S)-Mandelate + FMN <=> Benzoylformate + FMNH2  (cytosol)
   Genes: bhm:D558_0941

Genes: vei:Veis_0353, lagg:B0E33_10030, fnt:HMPREF0405_00525, fus:HMPREF0409_02023, fnc:HMPREF0946_01604, fnc:HMPREF0946_01605, pstg:E8M01_18255, bhm:D558_0941

Subsystem: Aminobenzoate degradation